Pathway: Aminoacyl-tRNA biosynthesis - Candidatus Portiera aleyrodidarum BT-QVLC
KEGG pathway plr00970
Organism: Candidatus Portiera aleyrodidarum BT-QVLC (Prokaryotes > Bacteria > other Gammaproteobacteria > Portiera)
Genes are placed on KEGG's reference pathway by orthology. The organism may not use every step.
Class: Genetic Information Processing > Translation

[Reactions]
- L-Tyrosine => L-Tyrosyl-tRNA(Tyr). ATP + L-Tyrosine + tRNA(Tyr) <=> AMP + Diphosphate + L-Tyrosyl-tRNA(Tyr) (R02918, EC 6.1.1.1). Catalysed by tyrosyl-tRNA synthetase: tyrS (PAQ_184).
- L-Alanine => L-Alanyl-tRNA. ATP + L-Alanine + tRNA(Ala) <=> AMP + Diphosphate + L-Alanyl-tRNA (R03038, EC 6.1.1.7). Catalysed by alanyl-tRNA synthetase: alaXp (PAQ_228).
- L-Asparaginyl-tRNA(Asn) => L-Aspartyl-tRNA(Asn). L-Asparaginyl-tRNA(Asn) + L-Glutamate + Orthophosphate + ADP <=> L-Aspartyl-tRNA(Asn) + L-Glutamine + ATP + H2O (R04212, EC 6.3.5.6). Catalysed by aspartyl-tRNA(Asn)/glutamyl-tRNA(Gln) amidotransferase subunit A: gatA (PAQ_260); aspartyl-tRNA(Asn)/glutamyl-tRNA(Gln) amidotransferase subunit B: gatB (PAQ_259).
- L-Cysteine => L-Cysteinyl-tRNA(Cys). ATP + L-Cysteine + tRNA(Cys) <=> AMP + Diphosphate + L-Cysteinyl-tRNA(Cys) (R03650, EC 6.1.1.16). Catalysed by cysteinyl-tRNA synthetase: cysS (PAQ_212).
- L-Glutamine => Glutaminyl-tRNA. ATP + L-Glutamine + tRNA(Gln) <=> AMP + Diphosphate + Glutaminyl-tRNA (R03652, EC 6.1.1.18). Catalysed by glutaminyl-tRNA synthetase: glnS (PAQ_211).
- Glutaminyl-tRNA => L-Glutamyl-tRNA(Gln). Glutaminyl-tRNA + L-Glutamate + Orthophosphate + ADP <=> L-Glutamyl-tRNA(Gln) + L-Glutamine + ATP + H2O (R03905, EC 6.3.5.7). Catalysed by aspartyl-tRNA(Asn)/glutamyl-tRNA(Gln) amidotransferase subunit A: gatA; aspartyl-tRNA(Asn)/glutamyl-tRNA(Gln) amidotransferase subunit B: gatB.
- Glycine => Glycyl-tRNA(Gly). ATP + Glycine + tRNA(Gly) <=> AMP + Diphosphate + Glycyl-tRNA(Gly) (R03654, EC 6.1.1.14). Catalysed by glycyl-tRNA synthetase alpha chain: glyQ (PAQ_021); glycyl-tRNA synthetase beta chain: glyS (PAQ_020).
- L-Histidine => L-Histidyl-tRNA(His). ATP + L-Histidine + tRNA(His) <=> AMP + Diphosphate + L-Histidyl-tRNA(His) (R03655, EC 6.1.1.21). Catalysed by histidyl-tRNA synthetase: hisS (PAQ_046).
- L-Isoleucine => L-Isoleucyl-tRNA(Ile). ATP + L-Isoleucine + tRNA(Ile) <=> AMP + Diphosphate + L-Isoleucyl-tRNA(Ile) (R03656, EC 6.1.1.5). Catalysed by isoleucyl-tRNA synthetase: ileS (PAQ_109).
- L-Leucine => L-Leucyl-tRNA. ATP + L-Leucine + tRNA(Leu) <=> AMP + Diphosphate + L-Leucyl-tRNA (R03657, EC 6.1.1.4). Catalysed by leucyl-tRNA synthetase: leuS (PAQ_229).
- L-Lysine => L-Lysyl-tRNA. ATP + L-Lysine + tRNA(Lys) <=> AMP + Diphosphate + L-Lysyl-tRNA (R03658, EC 6.1.1.6). Catalysed by lysyl-tRNA synthetase, class II: lysS (PAQ_111).
- L-Phenylalanine => L-Phenylalanyl-tRNA(Phe). ATP + L-Phenylalanine + tRNA(Phe) <=> AMP + Diphosphate + L-Phenylalanyl-tRNA(Phe) (R03660, EC 6.1.1.20). Catalysed by phenylalanyl-tRNA synthetase alpha chain: pheS (PAQ_197); phenylalanyl-tRNA synthetase beta chain: pheT (PAQ_196).
- L-Proline => L-Prolyl-tRNA(Pro). ATP + L-Proline + tRNA(Pro) <=> AMP + Diphosphate + L-Prolyl-tRNA(Pro) (R03661, EC 6.1.1.15). Catalysed by prolyl-tRNA synthetase: proS (PAQ_202).
- L-Serine => L-Seryl-tRNA(Ser). ATP + L-Serine + tRNA(Ser) <=> AMP + Diphosphate + L-Seryl-tRNA(Ser) (R03662, EC 6.1.1.11). Catalysed by seryl-tRNA synthetase: serS (PAQ_043).
- L-Valine => L-Valyl-tRNA(Val). ATP + L-Valine + tRNA(Val) <=> AMP + Diphosphate + L-Valyl-tRNA(Val) (R03665, EC 6.1.1.9). Catalysed by valyl-tRNA synthetase: valS (PAQ_235).
- L-Aspartate => L-Aspartyl-tRNA(Asp). tRNA(Asp) + L-Aspartate + ATP <=> L-Aspartyl-tRNA(Asp) + Diphosphate + AMP (R05577, EC 6.1.1.12). Catalysed by aspartyl-tRNA synthetase: aspS (PAQ_221).
- L-Glutamate => L-Glutamyl-tRNA(Glu). tRNA(Glu) + L-Glutamate + ATP <=> L-Glutamyl-tRNA(Glu) + Diphosphate + AMP (R05578, EC 6.1.1.17). Catalysed by glutamyl-tRNA synthetase: gltX (PAQ_121).
- L-Serine => L-Seryl-tRNA(Sec). ATP + L-Serine + tRNA(Sec) <=> AMP + Diphosphate + L-Seryl-tRNA(Sec) (R08218, EC 6.1.1.11). Catalysed by seryl-tRNA synthetase: serS.

[Other genes on the map]
- PAQ_183: tRNA Ala [K14218]
- PAQ_215: tRNA-Arg [K14219]
- PAQ_251: tRNA Asn [K14220]
- PAQ_146: tRNA Asp [K14221]
- PAQ_242: tRNA Cys [K14222]
- PAQ_278: tRNA Gln [K14223]
- PAQ_057: tRNA Glu [K14224]
- PAQ_216: tRNA His [K14226]
- PAQ_118: tRNA Ile [K14227]
- PAQ_246: tRNA Lys [K14229]
- PAQ_277: tRNA Phe [K14231]
- PAQ_213: tRNA Pro [K14232]
- PAQ_065: tRNA Trp [K14235]
- PAQ_138: tRNA Tyr [K14236]
- PAQ_147: tRNA-Val [K14237]
